Cysteine Metabolism in an organism or community that the file does not name
Subsystem of E. coli iJR904 (bioasp/meneco-pp), a genome-scale metabolic model of an organism or community that the file does not name. It holds 7 reactions.
The model file names no subsystems; reactions are grouped by the subsystem or pathway that their identifiers have in BiGG, VMH, KEGG or MetaCyc, so a group may be only a fragment of its pathway.

1. Sulfate adenyltransferase, EC 2.7.7.4
   ATP C10H12N5O13P3 + GTP C10H12N5O14P3 + H2O + Sulfate → Diphosphate + Phosphate + GDP C10H12N5O11P2 + Adenosine 5'-phosphosulfate  (cytosol)

2. Adenylyl-sulfate kinase, EC 2.7.1.25
   Adenosine 5'-phosphosulfate + ATP C10H12N5O13P3 → ADP C10H12N5O10P2 + H+ + 3'-Phosphoadenylyl sulfate  (cytosol)

3. Phosphoadenylyl-sulfate reductase (thioredoxin), EC 1.8.4.8
   3'-Phosphoadenylyl sulfate + Reduced thioredoxin → Sulfite + 2 H+ + Oxidized thioredoxin + Adenosine 3',5'-bisphosphate  (cytosol)

4. Sulfite reductase (NADPH2), EC 1.8.1.2
   3 H2O + Hydrogen sulfide + 3 NADP+ ⇌ Sulfite + 5 H+ + 3 NADPH  (cytosol)

5. Serine O-acetyltransferase, EC 2.3.1.30
   Acetyl-CoA + ser-L ⇌ O-Acetyl-L-serine + CoA  (cytosol)

6. Cysteine synthase, EC 2.5.1.47, 2.5.1.65
   O-Acetyl-L-serine + Hydrogen sulfide → Acetate + H+ + cys-L  (cytosol)

7. Cysteine Desulfhydrase, EC 4.4.1.1, 4.4.1.28, 4.4.1.8
   cys-L + H2O → Pyruvate + Hydrogen sulfide + Ammonium  (cytosol)